Fructose and mannose metabolism in Clostridium botulinum CB11 1 1
Subsystem of AGORA2 Clostridium botulinum CB11 1 1, a genome-scale metabolic model of Clostridium botulinum CB11 1 1, version 2.01. It holds 18 reactions and 33 genes.

1. ATP:erythritol 4-phosphotransferase
   ATP + Erythritol <=> ADP + D-Erythritol 4-phosphate  (cytosol)
   Genes: WP_003373509.1 or H350_RS0100895

2. D-Fructose 1-Phosphate D-Glyceraldehyde-3-Phosphate-Lyase, EC 4.1.2.13
   D-Fructose 1-phosphate <=> Dihydroxyacetone phosphate + D-Glyceraldehyde  (cytosol)
   Genes: H350_RS0116550
   Rhea 30854; KEGG R02568; MetaNetX MNXR99460

3. Triokinase, EC 2.7.1.28
   ATP + D-Glyceraldehyde => ADP + Glyceraldehyde 3-phosphate + H+  (cytosol)
   Genes: H350_RS0104520 or WP_017825482.1 or H350_RS0112765
   KEGG R01059; MetaNetX MNXR104940

4. Fructose-2, 6-Bisphosphate 2-Phosphatase, EC 3.1.3.46
   beta-D-fructofuranose 2,6-bisphosphate(4-) + H2O => D-Fructose 6-phosphate + phosphate  (cytosol)
   Genes: H350_RS0102035 or H350_RS0110115 or H350_RS0102795
   KEGG R02731; MetaNetX MNXR99466

5. ADP:D-fructose-6-phosphate 1-phosphotransferase
   ADP + D-Fructose 6-phosphate <=> AMP + D-Fructose 1,6-bisphosphate + H+  (cytosol)
   Genes: WP_003372048.1 or H350_RS0117250 or H350_RS0107410 or WP_017826370.1 or H350_RS0113090

6. ITP:D-fructose-6-phosphate 1-phosphotransferase
   D-Fructose 6-phosphate + ITP(3-) <=> D-Fructose 1,6-bisphosphate + H+ + IDP(3-)  (cytosol)
   Genes: H350_RS0116140

7. Mannose-6-Phosphate Isomerase, EC 5.3.1.8
   D-Mannose 6-phosphate <=> D-Fructose 6-phosphate  (cytosol)
   Genes: WP_012450651.1 or WP_017826411.1 or H350_RS0116605 or H350_RS0113450
   KEGG R01819; MetaNetX MNXR101382

8. sorbitol-6-phosphate dehydrogenase, EC 1.1.1.140
   NAD+ + D-Sorbitol 6-phosphate <=> D-Fructose 6-phosphate + H+ + NADH  (cytosol)
   Genes: (WP_012449674.1 or H350_RS0106630) or (H350_RS0106630 or WP_012449674.1)
   MetaNetX MNXR84172

9. UTP:D-Fructose-6-Phosphate 1-Phosphotransferase
   D-Fructose 6-phosphate + UTP => D-Fructose 1,6-bisphosphate + H+ + UDP  (cytosol)
   Genes: H350_RS0116140
   MetaNetX MNXR105312

10. Fucokinase, EC 2.7.1.52
   ATP + L-fucose => ADP + L-Fucose 1-phosphate + H+  (cytosol)
   Genes: H350_RS0104995 or WP_003371508.1
   MetaNetX MNXR99595

11. Hexokinase (D-Mannose:ATP), EC 2.7.1.1, 2.7.1.7
   ATP + D-Mannose => ADP + H+ + D-Mannose 6-phosphate  (cytosol)
   Rhea 11031; KEGG R01326; MetaNetX MNXR95795

12. Phosphomannomutase, EC 5.4.2.8
   D-Mannose 1-phosphate <=> D-Mannose 6-phosphate  (cytosol)
   Genes: H350_RS0103365
   Rhea 11143; KEGG R01818; MetaNetX MNXR101729

13. mannose-1-phosphate guanylyltransferase, EC 2.7.7.13
   GTP + H+ + D-Mannose 1-phosphate => GDP-alpha-D-mannose(2-) + Diphosphate  (cytosol)
   Genes: WP_012451618.1 or WP_012451618.1
   Rhea 15232; KEGG R00885; MetaNetX MNXR101375

14. Mannose-1-Phosphate Guanylyltransferase (GDP), EC 2.7.7.22
   GDP + H+ + D-Mannose 1-phosphate => GDP-alpha-D-mannose(2-) + phosphate  (cytosol)
   Genes: H350_RS0106780 or H350_RS0106780
   Rhea 12908; KEGG R00883; MetaNetX MNXR101376

15. D-Sorbitol Dehydrogenase (D-Fructose Producing), EC 1.1.1.14, 1.1.1.15
   NAD+ + D-glucitol => D-Fructose + H+ + NADH  (cytosol)
   Genes: WP_017825266.1
   KEGG R00875; MetaNetX MNXR104283

16. Hexokinase (D-Fructose:ATP), EC 2.7.1.1, 2.7.1.4
   ATP + D-Fructose => ADP + D-Fructose 6-phosphate + H+  (cytosol)
   Genes: WP_017825264.1 or WP_012451683.1 or H350_RS0107360 or H350_RS0102565
   KEGG R00867; MetaNetX MNXR100614

17. xylose isomerase, EC 5.3.1.5
   D-glucose <=> D-Fructose  (cytosol)
   Genes: H350_RS0106620 or WP_003373738.1
   MetaNetX MNXR93649

18. UTP:D-Tagatose 6-phosphate 1-phosphotransferase
   D-Tagatose 6-phosphate + UTP <=> H+ + D-Tagatose 1,6-biphosphate + UDP  (cytosol)
   Genes: H350_RS0116140